One subsystem of Path2Models BMID000000141414, a genome-scale metabolic model of Legionella pneumophila serogroup 1 (strain 2300/99 Alcoy): 7 reactions and 11 genes.
The model assigns no subsystems; reactions are grouped by the KEGG pathway of their KEGG reaction, so a group may be only a fragment of its pathway. Arrows are two-way because the pipeline did not curate directions.

- H(+) + beta-D-glucose 6-phosphate(2-) + ADP <-> ATP + D-glucopyranose in the intracellular. ATP:D-glucose 6-phosphotransferase (EC 2.7.1.1, 2.7.1.2), encoded by lpa_00654. KEGG R00299.
- H2O + 1D-myo-inositol 3-phosphate(2-) <-> myo-inositol + phosphate in the intracellular. 1D-myo-Inositol 3-phosphate phosphohydrolase (EC 3.1.3.25), encoded by lpa_02534. KEGG R01187.
- H(+) + NADH(2-) + 2,4,6/3,5-pentahydroxycyclohexanone <-> myo-inositol + NAD(+) in the intracellular. myo-Inositol:NAD+ 2-oxidoreductase (EC 1.1.1.18), encoded by lpa_02388. KEGG R01183.
- H(+) + dTDP-4-dehydro-6-deoxy-L-mannose(2-) + NADPH <-> NADP(+) + dTDP-6-deoxy-beta-L-mannose in the intracellular. dTDP-6-deoxy-L-talose:NADP+ 4-oxidoreductase (EC 1.1.1.133, 1.1.1.134), encoded by lpa_01165 or MetaCyc_GHRR_866_MONOMER. KEGG R02776, R02777.
- dTDP-4-dehydro-6-deoxy-L-mannose(2-) <-> dTDP-4-dehydro-6-deoxy-alpha-D-glucose in the intracellular. dTDP-4-dehydro-6-deoxy-D-glucose 3,5-epimerase (EC 5.1.3.13), encoded by lpa_01164 or MetaCyc_GHRR_865_MONOMER. KEGG R06514.
- H2O + dTDP-4-dehydro-6-deoxy-alpha-D-glucose <-> dTDP-alpha-D-glucose in the intracellular. dTDPglucose 4,6-hydro-lyase (EC 4.2.1.46), encoded by lpa_01166 or MetaCyc_GHRR_867_MONOMER. KEGG R06513.
- H(+) + diphosphate(3-) + dTDP-alpha-D-glucose <-> H(+) + dTTP(3-) + alpha-D-glucose 1-phosphate(2-) in the intracellular. dTTP:alpha-D-glucose-1-phosphate thymidylyltransferase (EC 2.7.7.24, 2.7.7.33), encoded by lpa_01168 or MetaCyc_GHRR_869_MONOMER. KEGG R02328.

Subsystem: Streptomycin biosynthesis